Pathway: Fatty acid metabolism - Bacteroides zhangwenhongii
KEGG pathway bza01212
Organism: Bacteroides zhangwenhongii (Prokaryotes > Bacteria > Bacteroidota > Bacteroides)
Projected from a reference pathway through KEGG orthologs, so not all of it need apply to this organism.
Only part of this genome's gene assignments is listed here.
Class: Pathway map

[Reactions]
- Acetyl-[acyl-carrier protein] + Malonyl-[acyl-carrier protein] => Acetoacetyl-[acp]. Acetyl-[acyl-carrier protein] + Malonyl-[acyl-carrier protein] <=> Acetoacetyl-[acp] + CO2 + Acyl-carrier protein (R04355, EC 2.3.1.179). Catalysed by 3-oxoacyl-[acyl-carrier-protein] synthase II: fabF (ACNOHN_03450).
- Butyryl-[acp] + Malonyl-[acyl-carrier protein] => 3-Oxohexanoyl-[acp]. Butyryl-[acp] + Malonyl-[acyl-carrier protein] <=> 3-Oxohexanoyl-[acp] + CO2 + Acyl-carrier protein (R04952, EC 2.3.1.179). Catalysed by 3-oxoacyl-[acyl-carrier-protein] synthase II: fabF.
- Hexanoyl-[acp] + Malonyl-[acyl-carrier protein] => 3-Oxooctanoyl-[acp]. Hexanoyl-[acp] + Malonyl-[acyl-carrier protein] <=> 3-Oxooctanoyl-[acp] + CO2 + Acyl-carrier protein (R04957, EC 2.3.1.179). Catalysed by 3-oxoacyl-[acyl-carrier-protein] synthase II: fabF.
- Octanoyl-[acp] + Malonyl-[acyl-carrier protein] => 3-Oxodecanoyl-[acp]. Octanoyl-[acp] + Malonyl-[acyl-carrier protein] <=> 3-Oxodecanoyl-[acp] + CO2 + Acyl-carrier protein (R04960, EC 2.3.1.179). Catalysed by 3-oxoacyl-[acyl-carrier-protein] synthase II: fabF.
- Decanoyl-[acp] + Malonyl-[acyl-carrier protein] => 3-Oxododecanoyl-[acp]. Decanoyl-[acp] + Malonyl-[acyl-carrier protein] <=> 3-Oxododecanoyl-[acp] + CO2 + Acyl-carrier protein (R04963, EC 2.3.1.179). Catalysed by 3-oxoacyl-[acyl-carrier-protein] synthase II: fabF.
- Dodecanoyl-[acyl-carrier protein] + Malonyl-[acyl-carrier protein] => 3-Oxotetradecanoyl-[acp]. Dodecanoyl-[acyl-carrier protein] + Malonyl-[acyl-carrier protein] <=> 3-Oxotetradecanoyl-[acp] + CO2 + Acyl-carrier protein (R04726, EC 2.3.1.179). Catalysed by 3-oxoacyl-[acyl-carrier-protein] synthase II: fabF.
- Tetradecanoyl-[acp] + Malonyl-[acyl-carrier protein] => 3-Oxohexadecanoyl-[acp]. Tetradecanoyl-[acp] + Malonyl-[acyl-carrier protein] <=> 3-Oxohexadecanoyl-[acp] + CO2 + Acyl-carrier protein (R04968, EC 2.3.1.179). Catalysed by 3-oxoacyl-[acyl-carrier-protein] synthase II: fabF.
- Acetyl-CoA => Malonyl-CoA. ATP + Acetyl-CoA + HCO3- <=> ADP + Orthophosphate + Malonyl-CoA (R00742, EC 6.4.1.2). Catalysed by acetyl-CoA carboxylase, biotin carboxylase subunit: accC (ACNOHN_23245).
- Hexadecanoyl-[acp] => 3-Oxostearoyl-[acp]. Hexadecanoyl-[acp] + Malonyl-[acyl-carrier protein] <=> 3-Oxostearoyl-[acp] + Acyl-carrier protein + CO2 (R07762, EC 2.3.1.179). Catalysed by 3-oxoacyl-[acyl-carrier-protein] synthase II: fabF.

[Modules complete in this genome]
- Fatty acid biosynthesis, elongation (M00083)
